ModelinRefCondition_2ahhmp_c (bgoli/cbmpy-dev), a genome-scale metabolic model of an organism or community that the file does not name: subsystems with one or two reactions
The model file names no subsystems; reactions are grouped by the subsystem or pathway that their identifiers have in BiGG, VMH, KEGG or MetaCyc, so a group may be only a fragment of its pathway.

- ATP + Ammonium + UTP => ADP + 2 H+ + Phosphate + CTP in the cytosol. CTP synthase (NH3) (EC 6.3.4.2), no gene assigned.
Subsystem: Nucleotide Metabolism

- Undecaprenyl-diphospho-N-acetylmuramoyl-(N-acetylglucosamine)-L-ala-D-glu-meso-2,6-diaminopimeloyl-D-ala-D-ala => H+ + Peptidoglycan subunit of Synechocystis sp. PCC8603 + Undecaprenyl diphosphate in the cytosol. Peptidoglycan subunit synthesis Synechocystis sp. PCC6803, no gene assigned.
- Peptidoglycan subunit of Synechocystis sp. PCC8603 [cytosol] => Peptidoglycan subunit of Synechocystis sp. PCC8603 [periplasm]. Flypase, no gene assigned.
Subsystem: Peptidoglycan biosynthesis

- O2 + Pyridoxine <=> Hydrogen peroxide + Pyridoxal in the cytosol. pyridoxine oxidase (EC 1.1.3.12, 1.4.3.5), no gene assigned.
- O2 + Pyridoxine 5'-phosphate <=> Hydrogen peroxide + Pyridoxal 5'-phosphate in the cytosol. pyridoxine 5'-phosphate oxidase, no gene assigned.
Subsystem: Vitamin B6 metabolism

- H2O + Nicotinamide adenine dinucleotide phosphate + Succinic semialdehyde <=> 2 H+ + Nicotinamide adenine dinucleotide phosphate - reduced + Succinate in the cytosol. succinate-semialdehyde dehydrogenase (NADP) reversible, no gene assigned.
- CO2 + H2O <=> H+ + Bicarbonate in the cytosol. HCO3 equilibration reaction (EC 4.2.1.1), no gene assigned.
Subsystem: Butanoate metabolism

- ATP + (R)-Glycerate => ADP + H+ + 3-Phospho-D-glycerate in the cytosol. glycerate kinase (EC 2.7.1.31), no gene assigned.
- H+ + 2 Glyoxylate => CO2 + 2-Hydroxy-3-oxopropanoate in the cytosol. glyoxalate carboligase (EC 4.1.1.47), no gene assigned.
Subsystem: Glyoxylate Metabolism

- H2O + S-Adenosyl-L-methionine + Precorrin 5 => H+ + Acetate + S-Adenosyl-L-homocysteine + Precorrin 6A in the cytosol. Precorrin 5 <=> Precorrin 6X (EC 2.1.1.152), no gene assigned.
- H+ + Precorrin 8 => Hydrogenobyrinate in the cytosol. precorrin-8X methylmutase (EC 5.4.99.61), no gene assigned.
Subsystem: Cofactor biosynthesis: Vitamin B12

- 2-Amino-4-hydroxy-6-(erythro-1,2,3-trihydroxypropyl)dihydropteridine triphosphate => Inorganic triphosphate + 6-Pyruvoyl-5,6,7,8-tetrahydropterin in the cytosol. 6-pyruvoyltetrahydropterin synthase (EC 4.2.3.12), no gene assigned.
Subsystem: Tetrahydrobiopterin

- 2 Hydrogen peroxide => O2 + 2 H2O in the cytosol. catalase (EC 1.11.1.21, 1.11.1.6), no gene assigned.
Subsystem: ROS Detoxification

- 5 H+ + 3 O2 + 3 Nicotinamide adenine dinucleotide phosphate - reduced + Protoheme => 3 H2O + 3 Nicotinamide adenine dinucleotide phosphate + Biliverdin + Fe2+ + Carbon monoxide in the cytosol. Heme oxygenase 1 (EC 1.14.99.3), no gene assigned.
- H+ + Nicotinamide adenine dinucleotide phosphate - reduced + Biliverdin => Nicotinamide adenine dinucleotide phosphate + Bilirubin in the cytosol. Nad(p)h biliverdin reductase (EC 1.3.1.24), no gene assigned.
Subsystem: Heme Degradation

- H+ + Nicotinamide adenine dinucleotide phosphate - reduced + Acetoacetyl-CoA => Nicotinamide adenine dinucleotide phosphate + (R)-3-Hydroxybutyryl-CoA in the cytosol. acetoacetyl CoA reductase (EC 1.1.1.36), no gene assigned.
- (R)-3-Hydroxybutyryl-CoA + Growing PHB granule => Coenzyme A + PHB granule in the cytosol. PHB synthetasa, no gene assigned.
Subsystem: PHB byosynthesis

- ATP + Diphosphate <=> ADP + Inorganic triphosphate in the cytosol. polyphosphate kinase, no gene assigned.
Subsystem: Respiration

- O2 + D-Ribulose 1,5-bisphosphate => 2 H+ + 3-Phospho-D-glycerate + 2-Phosphoglycolate in the cytosol. Ribulose-bisphosphate carboxylase (EC 1.13.11, 4.1.1.39), no gene assigned.
Subsystem: Carbon fixation

- Nicotinamide adenine dinucleotide + Dihydrolipoamide <=> H+ + Nicotinamide adenine dinucleotide - reduced + Lipoamide in the cytosol. Pyruvate dehydrogenase (dihydrolipoamide dehydrogenase) reversible (EC 1.8.1, 1.8.1.4), no gene assigned.
Subsystem: TCA cycle

- Nicotinamide adenine dinucleotide + H2O + L-Glutamate 5-semialdehyde => 2 H+ + Nicotinamide adenine dinucleotide - reduced + L-Glutamate in the cytosol. puta3 (EC 1.2.1.88, 1.5.1.12), no gene assigned.
Subsystem: Amino Acid Metabolism

- 8 H+ + 6 Reduced ferredoxin + Sulfite => 3 H2O + 6 Oxidized ferredoxin + Hydrogen sulfide in the cytosol. ferredoxin-sulfite reductase (EC 1.8.7.1), no gene assigned.
Subsystem: Sulfur Cysteine and methionine metabolism

- ATP + dIDP <=> ADP + dITP in the cytosol. nucleoside-diphosphate kinase (ATP_dIDP) (EC 2.7.4.6), no gene assigned.
- ATP + H+ + Sulfate => Diphosphate + Adenosine 5'-phosphosulfate in the cytosol. sulfate adenylyltransferase (EC 2.7.7.4), no gene assigned.
Subsystem: Nucleotides

- 2 H2O + Cyanophycin (multi-Larginyl-poli [L--aspartic acid]) polimer (n+2) => L-Aspartate + L-Arginine + Cyanophycin (multi-Larginyl-poli [L--aspartic acid]) polimer (n) in the cytosol. Cyanophycinase, no gene assigned.
- 2 ATP + L-Aspartate + L-Arginine + Cyanophycin (multi-Larginyl-poli [L--aspartic acid]) polimer (n) => 2 ADP + 2 H+ + 2 Phosphate + Cyanophycin (multi-Larginyl-poli [L--aspartic acid]) polimer (n+2) in the cytosol. Cyanophycin sinthetase, no gene assigned.
Subsystem: cyanophycin metabolism

- Flavin adenine dinucleotide oxidized [cytosol] + Glycerol 3-phosphate [cytosol] => Dihydroxyacetone phosphate [cytosol] + FADH2 [extracellular space]. glycerol-3-phosphate dehydrogenase (FAD) (EC 1.1.5.3, 1.1.99.5), no gene assigned.
- CO2 + H2O + D-Ribulose 1,5-bisphosphate => 2 H+ + 2 3-Phospho-D-glycerate in the cytosol. ribulose-bisphosphate carboxylase (EC 4.1.1.39), no gene assigned.
Subsystem: Central Metabolism

- Squalene => Diploptene in the cytosol. squalene mutase (cyclizing) (EC 5.4.99.17), no gene assigned.
- H2O + Squalene => Diplopterol in the cytosol. squalene mutase (cyclizing) (EC 4.2.1.129), no gene assigned.
Subsystem: Steroid biosynthesis

- ATP + IDP <=> ADP + ITP in the cytosol. nucleoside-diphosphate kinase (ATP_IDP) (EC 2.7.4.6), no gene assigned.
- Diphosphate + 5-Amino-1-(5-Phospho-D-ribosyl)imidazole-4-carboxamide <=> 5-Phospho-alpha-D-ribose 1-diphosphate + C04051 in the cytosol. adenine phosphoribosyltransferase (EC 2.4.2.7), no gene assigned.
Subsystem: Purine metabolism

- H+ + Nicotinamide adenine dinucleotide phosphate - reduced + 2 Farnesyl diphosphate => Nicotinamide adenine dinucleotide phosphate + 2 Diphosphate + Squalene in the cytosol. Squalene synthase (EC 2.5.1.21), no gene assigned.
Subsystem: Sterol Metabolism

- Nicotinamide adenine dinucleotide + H2O + beta-Aminopropion aldehyde => 2 H+ + Nicotinamide adenine dinucleotide - reduced + beta-Alanine in the cytosol. beta-Aminopropion aldehyde_NAD+ oxidoreductase, no gene assigned.
Subsystem: beta-Alanine metabolism

- 0.5 O2 + 2 H2O + Ammonium + Pyridoxal <=> 2 Hydrogen peroxide + Pyridoxamine in the cytosol. pyridoxal oxidase (EC 1.4.3.5), no gene assigned.
Subsystem: Pyridoxine Metabolism

- H+ + 5-Phospho-alpha-D-ribose 1-diphosphate + Nicotinamide => Diphosphate + NMN in the cytosol. NMN synthetase (EC 2.4.2.12), no gene assigned.
- ATP + H2O + L-Glutamine + Deamino-NAD+ => H+ + Nicotinamide adenine dinucleotide + Diphosphate + L-Glutamate + AMP in the cytosol. NAD synthase (glutamine-hydrolysing) (EC 6.3.5.1), no gene assigned.
Subsystem: NAD Metabolism

- H+ + Phosphoenolpyruvate + IDP => Pyruvate + ITP in the cytosol. pyruvate kinase(5) (EC 2.7.1.40), no gene assigned.
- H+ + H2O + CTP => Ammonium + UTP in the cytosol. dCTP deaminase (EC 3.5.4.13), no gene assigned.
Subsystem: Pyrimidine metabolism

- H+ + Nicotinamide adenine dinucleotide phosphate - reduced <=> Nicotinamide adenine dinucleotide phosphate + H2 in the cytosol. Bidirectional [NiFe] Hydrogenase (EC 1.12.1.3, 1.12.1.5), no gene assigned.
Subsystem: Hydrogen production

- H+ + Pyruvate + Lipoamide => CO2 + S-Acetyldihydrolipoamide in the cytosol. pyruvate dehydrogenase (lipoamide) (EC 1.2.4.1), no gene assigned.
- Coenzyme A + S-Acetyldihydrolipoamide <=> Acetyl-CoA + Dihydrolipoamide in the cytosol. pyruvate dehydrogenase (dihydrolipoamide) reversible (EC 2.3.1.12, 2.3.1.168), no gene assigned.
Subsystem: Gluconeogenesis

- ATP + L-Aspartate => ADP + 4-Phospho-L-aspartate in the cytosol. aspartate kinase, irreversible, no gene assigned.
- Nicotinamide adenine dinucleotide + L-Homoserine <=> H+ + Nicotinamide adenine dinucleotide - reduced + L-Aspartate 4-semialdehyde in the cytosol. homoserine dehydrogenase (NADH), no gene assigned.
Subsystem: Glycine, serine, alanine, and threonine metabolism

- Farnesyl diphosphate + 7 Isopentenyl diphosphate => 7 Diphosphate + all trans Decaprenyl diphosphate in the cytosol. decaprenyl synthase (EC 2.5.1.91), no gene assigned.
- Isopentenyl diphosphate + all trans Decaprenyl diphosphate => Diphosphate + Undecaprenyl diphosphate in the cytosol. undecaprenyl-diphosphate synthase, no gene assigned.
Subsystem: Polyprenyl Metabolism

- O2 + Phenylpyruvate => CO2 + 2-Hydroxyphenylacetate in the cytosol. Phenylpyruvate_oxygen oxidoreductase (hydroxylating,decarboxylating) (EC 1.13.11.27), no gene assigned.
Subsystem: Phenylalanine metabolism

- Bicarbonate [extracellular space] <=> Bicarbonate [periplasm]. Bicarbonate transport via diffusion (extracellular to periplasm), no gene assigned.
Subsystem: Transport, Outer Membrane

- D-Fructose 6-phosphate + UDPglucose => H+ + UDP + Sucrose 6-phosphate in the cytosol. sucrose phosphate synthase (EC 2.4.1.14), no gene assigned.
- H2O + Sucrose 6-phosphate => Phosphate + Sucrose in the cytosol. sucrose-phosphate phosphatase (EC 3.1.3.24), no gene assigned.
Subsystem: Glycogen and sucrose metabolism

- H+ + 3,4-Dihydroxymandelaldehyde + Nicotinamide adenine dinucleotide - reduced <=> 3,4-Dihydroxyphenylethyleneglycol + Nicotinamide adenine dinucleotide in the cytosol. 3,4-Dihydroxyphenylethyleneglycol_NAD+ oxidoreductase (EC 1.1.1.1), no gene assigned.
- 3-(4-Hydroxyphenyl)pyruvate + O2 => CO2 + Homogentisate in the cytosol. 4-Hydroxyphenylpyruvate_oxygen oxidoreductase (EC 1.13.11.27), no gene assigned.
Subsystem: Tyrosine metabolism

- Farnesyl diphosphate + Isopentenyl diphosphate => Diphosphate + Geranylgeranyl diphosphate in the cytosol. farnesyltranstransferase (EC 2.5.1.29), no gene assigned.
Subsystem: Cholesterol metabolism

- Oxidized ferredoxin + L-Cysteine + L-Tyrosine + 1-deoxy-D-xylulose => H+ + CO2 + H2O + Pyruvate + Ammonium + Reduced ferredoxin + 4-Hydroxy-benzyl alcohol + 4-Methyl-5-(2-hydroxyethyl)-thiazole in the cytosol. thiazole synthesis from xylulose, no gene assigned.
Subsystem: Thiamin Biosynthesis

- 2 H+ + 5-amino-1-(5-phospho-D-ribosyl)imidazole => Phosphate + 4-Amino-5-hydroxymethyl-2-methylpyrimidine + Glycolaldehyde in the cytosol. 4-amino-5-hydroxymethyl-2-methylpyrimidine synthetase, no gene assigned.
Subsystem: Thiamine metabolism

- ATP + L-Cysteine + D-4'-Phosphopantothenate => H+ + Diphosphate + AMP + N-((R)-4-Phosphopantothenoyl)-L-cysteine in the cytosol. 4'-Phosphopantothenate:L-cysteine ligase (EC 6.3.2, 6.3.2.5), no gene assigned.
Subsystem: CoA Biosynthesis

- Carbon monoxide [extracellular space] <=> Carbon monoxide [periplasm]. co transport via diffusion (extracellular to periplasm), no gene assigned.
Subsystem: Transport, extracellular

- H2O + L-Arginine => Urea + Ornithine in the cytosol. arginase (EC 3.5.3.1), no gene assigned.
Subsystem: Urea cycle/amino group metabolism

- ATP + D-Ribulose 5-phosphate => ADP + H+ + D-Ribulose 1,5-bisphosphate in the cytosol. phosphoribulokinase (EC 2.7.1.19), no gene assigned.
Subsystem: Calvin cycle/Pentose phosphate pathway

- Dihydroneopterin => Glycolaldehyde + 2-Amino-4-hydroxy-6-hydroxymethyl-7,8-dihydropteridine in the cytosol. dihydroneopterin aldolase, no gene assigned.
- 4-Aminobenzoate + 2-Amino-4-hydroxy-6-hydroxymethyl-7,8-dihydropteridine => H2O + Dihydropteroate in the cytosol. Dihydropteroate synthase, no gene assigned.
Subsystem: Folate biosynthesis

- ATP + H2O => ADP + Phosphate + H+ in the cytosol. Nucleoside-triphosphatase (ATP) (EC 3.6.1.15, 3.6.1.3, 3.6.1.5), no gene assigned.
Subsystem: Biomass and maintenance functions

- H+ + UTP + D-Glucose 1-phosphate <=> Diphosphate + UDPglucose in the cytosol. UTP-glucose-1-phosphate uridylyltransferase, no gene assigned.
- ATP + D-Galactose => ADP + H+ + alpha-D-Galactose 1-phosphate in the cytosol. galactokinase, no gene assigned.
Subsystem: Galactose metabolism

- CO2 + 5-amino-1-(5-phospho-D-ribosyl)imidazole <=> H+ + 5-amino-1-(5-phospho-D-ribosyl)imidazole-4-carboxylate in the cytosol. phosphoribosylaminoimidazole carboxylase (EC 4.1.1.21), no gene assigned.
Subsystem: IMP Biosynthesis

- ATP [cytosol] + H2O [cytosol] + Urea [periplasm] => ADP [cytosol] + H+ [cytosol] + Phosphate [cytosol] + Urea [cytosol]. Urea transport via ABC system (periplasm), no gene assigned.
Subsystem: Transport, ABC system

- H+ + L-Threonine O-3-phosphate => CO2 + D-1-Aminopropan-2-ol O-phosphate in the cytosol. threonine-phosphate decarboxylase, no gene assigned.
Subsystem: Vitamin B12 metabolism

- ATP + H+ + Pantetheine 4'-phosphate <=> Diphosphate + Dephospho-CoA in the cytosol. pantetheine-phosphate adenylyltransferase, no gene assigned.
Subsystem: COA SYNTHESIS

- Nicotinamide adenine dinucleotide + H2O + Indole-3-acetaldehyde => 2 H+ + Nicotinamide adenine dinucleotide - reduced + Indole-3-acetate in the cytosol. aldehyde dehydrogenase (indole-3-acetaldehyde, NAD) (EC 1.2.1.3), no gene assigned.
Subsystem: Tryptophan metabolism

- ATP + D-Alanyl-D-alanine + Reduced ferredoxin + UDP-N-acetylmuramoyl-L-alanyl-gamma-D-glutamyl-L-lysine => ADP + Phosphate + Oxidized ferredoxin + UDP-N-acetylmuramoyl-L-alanyl-gamma-D-glutamyl-L-lysyl-D-alanyl-D-alanine in the cytosol. UDP-N-acetylmuramoyl-L-alanyl-D-glutamyl-L-lysyl-D-alanyl-D-alanine synthetase (gamma-glutamate) (EC 6.3.2.10), no gene assigned.
Subsystem: Peptidoglycan Metabolism

- Hydrogen peroxide + 2 Reduced glutathione <=> 2 H2O + Oxidized glutathione in the cytosol. glutathione peridoxase, no gene assigned.
- H2O + Reduced glutathione => L-Glutamate + Cys-Gly in the cytosol. glutathione hydralase (periplasmic) (EC 3.4.19, 3.4.19.13), no gene assigned.
Subsystem: Glutathione metabolism

- Nicotinamide adenine dinucleotide + 3-Phospho-D-glycerate => H+ + Nicotinamide adenine dinucleotide - reduced + 3-Phosphohydroxypyruvate in the cytosol. phosphoglycerate dehydrogenase reversible (EC 1.1.1.95), no gene assigned.
- 5,6,7,8-Tetrahydrofolate + L-Serine <=> H2O + Glycine + 5,10-Methylenetetrahydrofolate in the cytosol. glycine hydroxymethyltransferase, reversible (EC 2.1.2.1), no gene assigned.
Subsystem: Glycine and Serine Metabolism

- ATP + H2O + Co2+ + Hydrogenobyrinate a,c diamide => ADP + 2 H+ + Phosphate + Cob(II)yrinate a,c diamide in the cytosol. cobaltochelatase (EC 6.6.1.2), no gene assigned.
Subsystem: Cofactor and Prosthetic Group Biosynthesis, Porphyrin and Chlorophyll Metabolism

- L-Glutamate 1-semialdehyde => 5-Amino-4-oxopentanoate in the cytosol. glutamate-1-semialdehyde aminotransferase, no gene assigned.
Subsystem: Heme synthesis

- D-Glucose 6-phosphate => 1D-myo-Inositol 1-phosphate in the cytosol. myo-Inositol-1-phosphate synthase (EC 5.5.1.4), no gene assigned.
Subsystem: Inositol phosphate metabolism

- 3 H+ + 3 Nicotinamide adenine dinucleotide phosphate - reduced + Geranylgeranyl diphosphate => 3 Nicotinamide adenine dinucleotide phosphate + Phytyl diphosphate in the cytosol. geranylgeranyl diphosphate reductase (EC 1.3.1.83), no gene assigned.
Subsystem: Terpenoid Biosynthesis

- chorismate + Ammonium => H+ + Pyruvate + H2O + Anthranilate in the cytosol. Anthranilate synthase 2 (EC 4.1.3.27), no gene assigned.
Subsystem: Phenylalanine, tyrosine and tryptophan biosynthesis

- Nicotinamide adenine dinucleotide + H2O + D-Glyceraldehyde <=> 2 H+ + Nicotinamide adenine dinucleotide - reduced + (R)-Glycerate in the cytosol. D-Glyceraldehyde dehydrogenase (EC 1.2.1.3), no gene assigned.
Subsystem: Glycerolipid metabolism

- S-Adenosyl-L-methionine + Demethylphylloquinone => H+ + S-Adenosyl-L-homocysteine + Phylloquinone in the cytosol. demethylphylloquinone methyltransferase (EC 2.1.1.163), no gene assigned.
Subsystem: Phylloquinone biosynthesis

- L-Serine => Pyruvate + Ammonium in the cytosol. L-serine ammonia-lyase (EC 4.3.1.15, 4.3.1.17, 4.3.1.19), no gene assigned.
Subsystem: Glycine, serine and threonine metabolism

- Acetyl-CoA + L-Serine => Coenzyme A + O-Acetyl-L-serine in the cytosol. serine O-acetyltransferase, irreversible, no gene assigned.
Subsystem: Methionine and cysteine metabolism

- ATP + Glycine + 5-Phospho-beta-D-ribosylamine => ADP + H+ + Phosphate + N1-(5-Phospho-D-ribosyl)glycinamide in the cytosol. phosphoribosylglycinamide synthetase, no gene assigned.
- ATP + L-Aspartate + 5-amino-1-(5-phospho-D-ribosyl)imidazole-4-carboxylate <=> ADP + H+ + Phosphate + (S)-2-[5-Amino-1-(5-phospho-D-ribosyl)imidazole-4-carboxamido]succinate in the cytosol. phosphoribosylaminoimidazolesuccinocarboxamide synthase, no gene assigned.
Subsystem: Purine synthesis

- 2 H+ + H2O + Urea => CO2 + 2 Ammonium in the cytosol. urease (EC 3.5.1.5), no gene assigned.
Subsystem: UREA CYCLE

- H+ + Oxalate => CO2 + Formate in the cytosol. oxalate decarboxylase (EC 4.1.1.2), no gene assigned.
Subsystem: Photorespiration/Glyoxylate Degredation

- O2 [thylakoid lumen] <=> O2 [cytosol]. O2 transport (diffusion), lumen, no gene assigned.
- H2O [thylakoid lumen] <=> H2O [cytosol]. H2O transport via diffusion (tilacoid), no gene assigned.
Subsystem: Transport: Thylakoid Membrane

- H2O + UDP-N-acetyl-D-glucosamine <=> H+ + UDP + N-Acetyl-D-mannosamine in the cytosol. UDP-N-acetyl-D-glucosamine 2-epimerase (Hydrolysis) (EC 3.2.1.183, 5.1.3.14, 5.1.3.7), no gene assigned.
Subsystem: Aminosugar metabolism

- (S)-2-Acetolactate + H+ <=> CO2 + R-Acetoin in the cytosol. Acetolactate decarboxylase (EC 4.1.1.5), no gene assigned.
Subsystem: Carbohydrate Metabolism